Glycolysis / Gluconeogenesis in an organism or community that the file does not name
Subsystem of P1_D1 (Mvgnu/glyclact), a genome-scale metabolic model of an organism or community that the file does not name. It holds 22 reactions and 44 genes.
The model file names no subsystems; reactions are grouped by the subsystem or pathway that their identifiers have in BiGG, VMH, KEGG or MetaCyc, so a group may be only a fragment of its pathway.

- D-Glycerate 2-phosphate <=> H2O + Phosphoenolpyruvate in the cytosol. Enolase (EC 4.2.1.11), encoded by LEKOLBFH_03718.
- ADP + H+ + Phosphoenolpyruvate => ATP + Pyruvate in the cytosol. Pyruvate kinase (EC 2.7.1.40), encoded by LEKOLBFH_00046 or LEKOLBFH_00307 or LEKOLBFH_00373.
- CoA + NAD+ + Pyruvate => Acetyl-CoA + CO2 + NADH in the cytosol. Pyruvate dehydrogenase (EC 1.2.1.51, 1.2.4.1, 1.8.1.4, 2.3.1.12), encoded by (LEKOLBFH_03107 and LEKOLBFH_03109) or (LEKOLBFH_03107 and LEKOLBFH_03108 and LEKOLBFH_03109).
- ATP + H2O + Pyruvate => AMP + 2 H+ + Phosphoenolpyruvate + Phosphate in the cytosol. Phosphoenolpyruvate synthase (EC 2.7.9.2), encoded by LEKOLBFH_00078.
- D-Glucose 1-phosphate + H2O => D-Glucose + Phosphate in the cytosol. Glucose-1-phosphatase (EC 3.1.3.10), encoded by LEKOLBFH_01729 or LEKOLBFH_01861 or LEKOLBFH_04093.
- ATP + D-Glucose => ADP + D-Glucose 6-phosphate + H+ in the cytosol. Hexokinase (D-glucose:ATP) (EC 2.7.1.1, 2.7.1.2), encoded by LEKOLBFH_00848 or LEKOLBFH_01790 or LEKOLBFH_02392 or LEKOLBFH_03392.
- D-Glucose 6-phosphate <=> Alpha-D-glucose 6 phosphate in the cytosol. G6PI2_2, no gene assigned.
- D-Glucose 6-phosphate + H2O => D-Glucose + Phosphate in the cytosol. Glucose-6-phosphate phosphatase (EC 3.1.3.58, 3.1.3.9), encoded by LEKOLBFH_00662 or LEKOLBFH_01861 or LEKOLBFH_04570.
- D-Glucose 6-phosphate <=> D-Fructose 6-phosphate in the cytosol. Glucose-6-phosphate isomerase (EC 5.3.1.9), encoded by LEKOLBFH_03205 or LEKOLBFH_04214.
- D-Fructose 6-phosphate <=> Dihydroxyacetone + Glyceraldehyde 3-phosphate in the cytosol. Fructose 6-phosphate aldolase (EC 4.1.2), encoded by LEKOLBFH_00659 or LEKOLBFH_04176.
- D-Fructose 1,6-bisphosphate <=> Dihydroxyacetone phosphate + Glyceraldehyde 3-phosphate in the cytosol. Fructose-bisphosphate aldolase (EC 4.1.2.13), encoded by LEKOLBFH_00231 or LEKOLBFH_01646 or LEKOLBFH_01647 or LEKOLBFH_02047 or LEKOLBFH_03541 or LEKOLBFH_04278.
- Dihydroxyacetone phosphate <=> Glyceraldehyde 3-phosphate in the cytosol. Triose-phosphate isomerase (EC 5.3.1.1), encoded by LEKOLBFH_04148.
- Glyceraldehyde 3-phosphate + NAD+ + Phosphate <=> 3-Phospho-D-glyceroyl phosphate + H+ + NADH in the cytosol. Glyceraldehyde-3-phosphate dehydrogenase (EC 1.2.1.12, 1.2.1.59), encoded by LEKOLBFH_00008 or LEKOLBFH_00239.
- 3-Phospho-D-glyceroyl phosphate + H+ + NADPH => Glyceraldehyde 3-phosphate + NADP+ + Phosphate in the cytosol. Glyceraldehyde-3-phosphate dehydrogenase (NAD(P)+) (phosphorylating) (EC 1.2.1.13, 1.2.1.59), encoded by LEKOLBFH_00008.
- 3-Phospho-D-glycerate + ATP <=> 3-Phospho-D-glyceroyl phosphate + ADP in the cytosol. Phosphoglycerate kinase (EC 2.7.2.3), encoded by LEKOLBFH_03542.
- ATP + D-Fructose 6-phosphate => ADP + D-Fructose 1,6-bisphosphate + H+ in the cytosol. Phosphofructokinase (EC 2.7.1.11), encoded by LEKOLBFH_00186 or LEKOLBFH_04144.
- D-Fructose 1,6-bisphosphate + H2O => D-Fructose 6-phosphate + Phosphate in the cytosol. Fructose-bisphosphatase (EC 3.1.3.11), encoded by LEKOLBFH_01729 or LEKOLBFH_02869 or LEKOLBFH_03546 or LEKOLBFH_04152.
- D-Glucose 1-phosphate + H2O => D-Glucose + Phosphate in the periplasm. Glucose-1-phosphatase (EC 3.1.3.10), encoded by LEKOLBFH_00453 or LEKOLBFH_01153.
- ATP + D-Glucose 1-phosphate + H+ => ADPglucose + Diphosphate in the cytosol. Glucose-1-phosphate adenylyltransferase (EC 2.7.7.27), encoded by LEKOLBFH_01435.
- D-Glycerate 2-phosphate <=> 3-Phospho-D-glycerate in the cytosol. Phosphoglycerate mutase (EC 5.4.2.1, 5.4.2.11, 5.4.2.12), encoded by LEKOLBFH_00752 or LEKOLBFH_01602 or LEKOLBFH_03236.
- Glycogen C6H10O5 => Branching glycogen in the cytosol. 1,4-alpha-glucan branching enzyme (glycogen -> bglycogen) (EC 2.4.1.18), encoded by LEKOLBFH_01437.
- Branching glycogen => Glycogen C6H10O5 in the cytosol. Glycogen debranching enzyme (bglycogen -> glycogen) (EC 2.4.1.18), encoded by LEKOLBFH_01436.

Genes: LEKOLBFH_03718, LEKOLBFH_00659, LEKOLBFH_04176, LEKOLBFH_00231, LEKOLBFH_01646, LEKOLBFH_01647, LEKOLBFH_02047, LEKOLBFH_03541, LEKOLBFH_04278, LEKOLBFH_01729, LEKOLBFH_02869, LEKOLBFH_03546, LEKOLBFH_04152, LEKOLBFH_01861, LEKOLBFH_04093, LEKOLBFH_00453, LEKOLBFH_01153, LEKOLBFH_00662, LEKOLBFH_04570, LEKOLBFH_00008, LEKOLBFH_00239, LEKOLBFH_01437, LEKOLBFH_01436, LEKOLBFH_01435, LEKOLBFH_00848, LEKOLBFH_01790, LEKOLBFH_02392, LEKOLBFH_03392, LEKOLBFH_03107, LEKOLBFH_03109, LEKOLBFH_03108, LEKOLBFH_00186, LEKOLBFH_04144, LEKOLBFH_03205, LEKOLBFH_04214, LEKOLBFH_03542, LEKOLBFH_00752, LEKOLBFH_01602, LEKOLBFH_03236, LEKOLBFH_00078, LEKOLBFH_00046, LEKOLBFH_00307, LEKOLBFH_00373, LEKOLBFH_04148